Pentose phosphate pathway in Vibrio parahaemolyticus FORC 008
Subsystem of AGORA2 Vibrio parahaemolyticus FORC 008, a genome-scale metabolic model of Vibrio parahaemolyticus FORC 008, version 2.01. It holds 24 reactions and 18 genes.

1. Deoxyribokinase (DRBK), EC 2.7.1.15
   ATP + 2-deoxy-D-ribose → 2-deoxy-D-ribose 5-phosphate(2-) + ADP + H+  (cytosol)
   Genes: Vibrio_parahaemolyticus_FORC_008__.RAST.CDS.4087

2. 2-Deoxy-D-ribose-5-phosphate acetaldehyde-lyase (DRPAr), EC 4.1.2.4
   2-deoxy-D-ribose 5-phosphate(2-) ⇌ Acetaldehyde + Glyceraldehyde 3-phosphate  (cytosol)
   Genes: Vibrio_parahaemolyticus_FORC_008__.RAST.CDS.588

3. Transaldolase (TALA), EC 2.2.1.2
   Glyceraldehyde 3-phosphate + Sedoheptulose 7-phosphate ⇌ D-Erythrose 4-phosphate + D-Fructose 6-phosphate  (cytosol)
   Genes: Vibrio_parahaemolyticus_FORC_008__.RAST.CDS.4232 or Vibrio_parahaemolyticus_FORC_008__.RAST.CDS.4505

4. Sedoheptulose 1,7-bisphosphate D-glyceraldehyde-3-phosphate-lyase (FBA3), EC 4.1.2.13
   Sedoheptulose 1,7-bisphosphate ⇌ Dihydroxyacetone phosphate + D-Erythrose 4-phosphate  (cytosol)
   Genes: Vibrio_parahaemolyticus_FORC_008__.RAST.CDS.429

5. Transketolase (TKT2), EC 2.2.1.1
   D-Erythrose 4-phosphate + D-xylulose 5-phosphate(2-) ⇌ D-Fructose 6-phosphate + Glyceraldehyde 3-phosphate  (cytosol)
   Genes: Vibrio_parahaemolyticus_FORC_008__.RAST.CDS.4233 or Vibrio_parahaemolyticus_FORC_008__.RAST.CDS.423

6. Transketolase (TKT1), EC 2.2.1.1
   alpha-D-Ribose 5-phosphate + D-xylulose 5-phosphate(2-) ⇌ Glyceraldehyde 3-phosphate + Sedoheptulose 7-phosphate  (cytosol)
   Genes: Vibrio_parahaemolyticus_FORC_008__.RAST.CDS.4233 or Vibrio_parahaemolyticus_FORC_008__.RAST.CDS.423

7. ATPSedoheptulose 7-phosphate 1-phosphotransferase (PFK_3), EC 2.7.1.11
   ATP + Sedoheptulose 7-phosphate → ADP + H+ + Sedoheptulose 1,7-bisphosphate  (cytosol)
   Genes: Vibrio_parahaemolyticus_FORC_008__.RAST.CDS.177

8. 2-Deoxy-D-Ribose 1-Phosphate 1, 5-Phosphomutase Ec:5.4.2.7 (r0570)
   2-Deoxy-D-ribose 1-phosphate ⇌ 2-deoxy-D-ribose 5-phosphate(2-)  (cytosol)
   Genes: Vibrio_parahaemolyticus_FORC_008__.RAST.CDS.590

9. beta-D-Glucose-6-phosphateNADP+ 1-oxoreductase (G6PBDH), EC 1.1.1.49
   beta-D-glucose 6-phosphate + NADP+ ⇌ 6-phospho-D-glucono-1,5-lactone + H+ + NADPH  (cytosol)
   Genes: Vibrio_parahaemolyticus_FORC_008__.RAST.CDS.1382

10. 6-Phosphogluconolactonase (PGL), EC 3.1.1.31
   6-phospho-D-glucono-1,5-lactone + H2O → 6-Phospho-D-gluconate + H+  (cytosol)
   Genes: Vibrio_parahaemolyticus_FORC_008__.RAST.CDS.1383

11. 6-phosphogluconate dehydratase (EDD), EC 4.2.1.12
   6-Phospho-D-gluconate → 2-Dehydro-3-deoxy-D-gluconate 6-phosphate + H2O  (cytosol)
   Genes: Vibrio_parahaemolyticus_FORC_008__.RAST.CDS.2952

12. 2-dehydro-3-deoxy-phosphogluconate aldolase (EDA), EC 4.1.2.14
   2-Dehydro-3-deoxy-D-gluconate 6-phosphate → Glyceraldehyde 3-phosphate + Pyruvate  (cytosol)

13. Phosphogluconate Dehydrogenase (GND), EC 1.1.1.351, 1.1.1.44
   6-Phospho-D-gluconate + NADP+ → CO2 + NADPH + D-ribulose 5-phosphate(2-)  (cytosol)
   Genes: Vibrio_parahaemolyticus_FORC_008__.RAST.CDS.1384

14. Ribulose 5-Phosphate 3-Epimerase (RPE), EC 5.1.3.1
   D-ribulose 5-phosphate(2-) ⇌ D-xylulose 5-phosphate(2-)  (cytosol)
   Genes: Vibrio_parahaemolyticus_FORC_008__.RAST.CDS.285

15. Ribose-5-Phosphate Isomerase (RPI), EC 5.3.1.6
   alpha-D-Ribose 5-phosphate ⇌ D-ribulose 5-phosphate(2-)  (cytosol)
   Genes: Vibrio_parahaemolyticus_FORC_008__.RAST.CDS.437

16. phosphogluconate dehydrogenase, NAD-dependent (GND2)
   6-Phospho-D-gluconate + NAD+ → CO2 + NADH + D-ribulose 5-phosphate(2-)  (cytosol)
   Genes: Vibrio_parahaemolyticus_FORC_008__.RAST.CDS.1384

17. glucose 6-phosphate dehydrogenase (G6PDH2)
   D-Glucose 6-phosphate + NADP+ → 6-phospho-D-glucono-1,5-lactone + H+ + NADPH  (cytosol)
   Genes: Vibrio_parahaemolyticus_FORC_008__.RAST.CDS.1382

18. Glucose dehydrogenase (ubiquinone-8 as acceptor), periplasmatic (GLCDepp)
   D-glucose [periplasm] + H2O [periplasm] + Ubiquinone-8 [cytosol] → D-gluconate [periplasm] + H+ [periplasm] + Ubiquinol-8 [cytosol]

19. gluconokinase (GNK), EC 2.7.1.12
   ATP + D-gluconate → 6-Phospho-D-gluconate + ADP + H+  (cytosol)
   Genes: Vibrio_parahaemolyticus_FORC_008__.RAST.CDS.2951

20. Phosphopentomutase (PPM), EC 5.4.2.-, 5.4.2.2, 5.4.2.7
   alpha-D-Ribose 1-phosphate ⇌ alpha-D-Ribose 5-phosphate  (cytosol)
   Genes: Vibrio_parahaemolyticus_FORC_008__.RAST.CDS.590

21. Phosphoribosylpyrophosphate Synthetase (PRPPS), EC 2.7.6.1
   ATP + alpha-D-Ribose 5-phosphate ⇌ AMP + H+ + 5-Phospho-alpha-D-ribose 1-diphosphate  (cytosol)
   Genes: Vibrio_parahaemolyticus_FORC_008__.RAST.CDS.2300

22. Ribokinase (RBK), EC 2.7.1.15
   ATP + D-ribose → ADP + H+ + alpha-D-Ribose 5-phosphate  (cytosol)
   Genes: Vibrio_parahaemolyticus_FORC_008__.RAST.CDS.4087

23. D-Ribulokinase (RBK_D), EC 2.7.1.47
   ATP + D-ribulose → ADP + H+ + D-ribulose 5-phosphate(2-)  (cytosol)
   Genes: Vibrio_parahaemolyticus_FORC_008__.RAST.CDS.3465

24. L-ribulokinase (L-ribulose) (RBK_L1), EC 2.7.1.16
   ATP + L-Ribulose → ADP + H+ + L-Ribulose 5-phosphate  (cytosol)
   Genes: Vibrio_parahaemolyticus_FORC_008__.RAST.CDS.3465

Genes: Vibrio_parahaemolyticus_FORC_008__.RAST.CDS.4087, Vibrio_parahaemolyticus_FORC_008__.RAST.CDS.588, Vibrio_parahaemolyticus_FORC_008__.RAST.CDS.2952, Vibrio_parahaemolyticus_FORC_008__.RAST.CDS.429, Vibrio_parahaemolyticus_FORC_008__.RAST.CDS.1382, Vibrio_parahaemolyticus_FORC_008__.RAST.CDS.1384, Vibrio_parahaemolyticus_FORC_008__.RAST.CDS.2951, Vibrio_parahaemolyticus_FORC_008__.RAST.CDS.177, Vibrio_parahaemolyticus_FORC_008__.RAST.CDS.1383, Vibrio_parahaemolyticus_FORC_008__.RAST.CDS.590, Vibrio_parahaemolyticus_FORC_008__.RAST.CDS.2300, Vibrio_parahaemolyticus_FORC_008__.RAST.CDS.3465, Vibrio_parahaemolyticus_FORC_008__.RAST.CDS.285, Vibrio_parahaemolyticus_FORC_008__.RAST.CDS.437, Vibrio_parahaemolyticus_FORC_008__.RAST.CDS.4232, Vibrio_parahaemolyticus_FORC_008__.RAST.CDS.4505, Vibrio_parahaemolyticus_FORC_008__.RAST.CDS.4233, Vibrio_parahaemolyticus_FORC_008__.RAST.CDS.423